One subsystem of iCN718 strain model 470.3362, a genome-scale metabolic model of Acinetobacter baumannii strain 470.3362: 7 reactions and 13 genes.

1. Glutamine synthetase, EC 6.3.1.2
   ATP C10H12N5O13P3 + L-Glutamate + Ammonium -> ADP C10H12N5O10P2 + L-Glutamine + H+ + Phosphate  (cytosol)
   Genes: ABAYE1126 or ABAYE1425

2. Carbamoyl-phosphate synthase (glutamine-hydrolysing), EC 6.3.5.5
   2 ATP C10H12N5O13P3 + L-Glutamine + H2O + Bicarbonate -> 2 ADP C10H12N5O10P2 + Carbamoyl phosphate + L-Glutamate + 2 H+ + Phosphate  (cytosol)
   Genes: carB and ABAYE0801

3. Glutamyl-tRNA synthetase, EC 6.1.1, 6.1.1.17, 6.1.1.24
   ATP C10H12N5O13P3 + L-Glutamate + TRNA (Glu) -> AMP C10H12N5O7P + L-Glutamyl-tRNA(Glu) + Diphosphate  (cytosol)
   Genes: ABAYE0277

4. Glutamyl-tRNA(Gln) amidotransferase, EC 6.3.5.7
   ATP C10H12N5O13P3 + L-Glutamine + L-Glutamyl-tRNA(Gln) + H2O <-> ADP C10H12N5O10P2 + L-Glutaminyl-tRNA(Gln) + L-Glutamate + H+ + Phosphate  (cytosol)
   Genes: gatB and ABAYE0698 and ABAYE0699

5. Glutaminyl-tRNA synthetase, EC 6.1.1.18
   ATP C10H12N5O13P3 + L-Glutamine + TRNA(Gln) -> AMP C10H12N5O7P + L-Glutaminyl-tRNA(Gln) + Diphosphate  (cytosol)
   Genes: ABAYE1455

6. Glutaminase, EC 1.4.1.13, 1.4.7.1, 3.5.1.2
   L-Glutamine + H2O -> L-Glutamate + Ammonium  (cytosol)
   Genes: ABAYE2832 or ABAYE2188

7. Glutamate synthase  NADH2, EC 1.4.1.14
   2-Oxoglutarate + L-Glutamine + H+ + NADH -> 2 L-Glutamate + NAD+  (cytosol)
   Genes: ABAYE0298 and ABAYE0299

Genes: ABAYE1126, ABAYE1425, carB, ABAYE0801, ABAYE0277, ABAYE1455, ABAYE2832, ABAYE2188, gatB, ABAYE0698, ABAYE0699, ABAYE0298, ABAYE0299

Subsystem: Glutamate metabolism